# Pyrimidine metabolism - Paenibacillus sp. YPG26
KEGG pathway payg00240
Organism: Paenibacillus sp. YPG26 (Prokaryotes > Bacteria > Bacilli > Paenibacillus)
Derived from the reference map by orthology, which does not show that the pathway is active here.
Only part of this genome's gene assignments is listed here.
Class: Metabolism > Nucleotide metabolism

Pyrimidine deoxyribonucleotide biosynthesis, UDP => dTTP (module M00938, complete in this genome):
Step 1: UDP => dUDP. Reaction R02018.
Step 2: dUDP <=> dUTP. ATP + dUDP <=> ADP + dUTP (R02331, EC 2.7.4.6). Catalysed by nucleoside-diphosphate kinase: ndk (LDO05_08465), ndk (LDO05_13295).
Step 3: dUTP => dUMP. dUTP + H2O <=> dUMP + Diphosphate (R02100, EC 3.6.1.23). Catalysed by dUTP diphosphatase: dut (LDO05_11925).
Step 4: dUMP => dTMP. Reaction R02101 or R06613.
Step 5: dTMP => dTDP. ATP + dTMP <=> ADP + dTDP (R02094, EC 2.7.4.9). Catalysed by dTMP kinase: tmk (LDO05_00085).
Step 6: dTDP <=> dTTP. ATP + dTDP <=> ADP + dTTP (R02093, EC 2.7.4.6). Catalysed by nucleoside-diphosphate kinase: ndk.

De novo pyrimidine biosynthesis, glutamine (+ PRPP) => UMP (module M00051, partly present):
Step 1: L-Glutamine => Carbamoyl phosphate. 2 ATP + L-Glutamine + HCO3- + H2O <=> 2 ADP + Orthophosphate + L-Glutamate + Carbamoyl phosphate (R00575, EC 6.3.5.5). Catalysed by carbamoyl-phosphate synthase large subunit: carB (LDO05_07095).
Step 2: Carbamoyl phosphate => N-Carbamoyl-L-aspartate. Carbamoyl phosphate + L-Aspartate <=> Orthophosphate + N-Carbamoyl-L-aspartate (R01397, EC 2.1.3.2). Catalysed by aspartate carbamoyltransferase catalytic subunit: LDO05_07075.
Step 3: N-Carbamoyl-L-aspartate <=> (S)-Dihydroorotate. Reaction R01993.
Step 4: (S)-Dihydroorotate <=> Orotate. (S)-Dihydroorotate + NAD+ <=> Orotate + H+ + NADH (R01869, EC 1.3.1.14). Catalysed by dihydroorotate dehydrogenase electron transfer subunit: LDO05_09405; dihydroorotate dehydrogenase (NAD+) catalytic subunit: LDO05_09410.
Step 5: Orotate + 5-Phospho-alpha-D-ribose 1-diphosphate <=> Orotidine 5'-phosphate. Orotidine 5'-phosphate + Diphosphate <=> Orotate + 5-Phospho-alpha-D-ribose 1-diphosphate (R01870, EC 2.4.2.10). Catalysed by orotate phosphoribosyltransferase: pyrE (LDO05_07105).
Step 6: Orotidine 5'-phosphate => UMP. Orotidine 5'-phosphate <=> UMP + CO2 (R00965, EC 4.1.1.23). Catalysed by orotidine-5'-phosphate decarboxylase: pyrF (LDO05_07100).

Pyrimidine ribonucleotide biosynthesis, UMP => UDP/UTP,CDP/CTP (module M00052, partly present):
Step 1: UMP <=> UDP. ATP + UMP <=> ADP + UDP (R00158, EC 2.7.4.22). Catalysed by uridylate kinase: pyrH (LDO05_12035).
Step 2: UDP <=> UTP. ATP + UDP <=> ADP + UTP (R00156, EC 2.7.4.6). Catalysed by nucleoside-diphosphate kinase: ndk.
Step 3: UTP => CTP. Reaction R00571 or R00573.
Step 4: CTP <=> CDP. ATP + CDP <=> ADP + CTP (R00570, EC 2.7.4.6). Catalysed by nucleoside-diphosphate kinase: ndk.

Further reactions:
- Uracil => UMP. UMP + Diphosphate <=> Uracil + 5-Phospho-alpha-D-ribose 1-diphosphate (R00966, EC 2.4.2.9). Catalysed by uracil phosphoribosyltransferase: upp (LDO05_16815); pyrimidine operon attenuation protein / uracil phosphoribosyltransferase: pyrR (LDO05_07070).
- UMP => Uridine. UMP + H2O <=> Uridine + Orthophosphate (R00963, EC 3.1.3.5). Catalysed by 2',3'-cyclic-nucleotide 2'-phosphodiesterase / 3'-nucleotidase / 5'-nucleotidase: LDO05_15920.
- Uridine => UMP. ATP + Uridine <=> ADP + UMP (R00964, EC 2.7.1.48). Catalysed by uridine kinase: udk (LDO05_01580).
- Uridine => UMP. UTP + Uridine <=> UDP + UMP (R00967). Catalysed by uridine kinase: udk.
- Uridine => UMP. GTP + Uridine <=> GDP + UMP (R00968, EC 2.7.1.48). Catalysed by uridine kinase: udk.
- Uridine => UMP. ITP + Uridine <=> IDP + UMP (R00970). Catalysed by uridine kinase: udk.
- Uridine => UMP. dGTP + Uridine <=> dGDP + UMP (R01880). Catalysed by uridine kinase: udk.
- Uridine => UMP. dTTP + Uridine <=> dTDP + UMP (R02097). Catalysed by uridine kinase: udk.
- Uridine => UMP. dCTP + Uridine <=> dCDP + UMP (R02327). Catalysed by uridine kinase: udk.
- Uridine => UMP. dUTP + Uridine <=> dUDP + UMP (R02332). Catalysed by uridine kinase: udk.
- dUMP => dUDP. ATP + dUMP <=> ADP + dUDP (R02098, EC 2.7.4.9). Catalysed by dTMP kinase: tmk.
- dUMP => Deoxyuridine. dUMP + H2O <=> Deoxyuridine + Orthophosphate (R02102, EC 3.1.3.5, 3.1.3.89). Catalysed by 2',3'-cyclic-nucleotide 2'-phosphodiesterase / 3'-nucleotidase / 5'-nucleotidase: LDO05_15920; 5'-deoxynucleotidase: yfbR (LDO05_13715).
- dTMP => Thymidine. dTMP + H2O <=> Thymidine + Orthophosphate (R01569, EC 3.1.3.5, 3.1.3.89). Catalysed by 2',3'-cyclic-nucleotide 2'-phosphodiesterase / 3'-nucleotidase / 5'-nucleotidase: LDO05_15920; 5'-deoxynucleotidase: yfbR.
- Cytidine => CMP. ATP + Cytidine <=> ADP + CMP (R00513, EC 2.7.1.48). Catalysed by uridine kinase: udk.
- CMP => Cytidine. CMP + H2O <=> Cytidine + Orthophosphate (R00511, EC 3.1.3.5). Catalysed by 2',3'-cyclic-nucleotide 2'-phosphodiesterase / 3'-nucleotidase / 5'-nucleotidase: LDO05_15920.
- Cytidine => CMP. UTP + Cytidine <=> UDP + CMP (R00516). Catalysed by uridine kinase: udk.
- CMP <=> CDP. ATP + CMP <=> ADP + CDP (R00512, EC 2.7.4.25). Catalysed by CMP/dCMP kinase: cmk (LDO05_08360).
- dCDP <=> dCTP. ATP + dCDP <=> ADP + dCTP (R02326, EC 2.7.4.6). Catalysed by nucleoside-diphosphate kinase: ndk.
- dCMP => Deoxycytidine. dCMP + H2O <=> Deoxycytidine + Orthophosphate (R01664, EC 3.1.3.5, 3.1.3.89). Catalysed by 2',3'-cyclic-nucleotide 2'-phosphodiesterase / 3'-nucleotidase / 5'-nucleotidase: LDO05_15920; 5'-deoxynucleotidase: yfbR.
- dCMP <=> dCDP. ATP + dCMP <=> ADP + dCDP (R01665, EC 2.7.4.25). Catalysed by CMP/dCMP kinase: cmk.
- 2'-Deoxy-5-hydroxymethylcytidine-5'-diphosphate => 2'-Deoxy-5-hydroxymethylcytidine-5'-triphosphate. 2'-Deoxy-5-hydroxymethylcytidine-5'-diphosphate + ATP <=> 2'-Deoxy-5-hydroxymethylcytidine-5'-triphosphate + ADP (R00139, EC 2.7.4.6). Catalysed by nucleoside-diphosphate kinase: ndk.
- Cytidine => CMP. GTP + Cytidine <=> GDP + CMP (R00517, EC 2.7.1.48). Catalysed by uridine kinase: udk.
- Cytidine => CMP. dATP + Cytidine <=> dADP + CMP (R01548). Catalysed by uridine kinase: udk.
- Cytidine => CMP. dGTP + Cytidine <=> dGDP + CMP (R02091). Catalysed by uridine kinase: udk.
- Cytidine => CMP. dCTP + Cytidine <=> dCDP + CMP (R02371). Catalysed by uridine kinase: udk.
- Cytidine => CMP. dUTP + Cytidine <=> dUDP + CMP (R02372). Catalysed by uridine kinase: udk.
- 2',3'-Cyclic UMP => 3'-UMP. 2',3'-Cyclic UMP + H2O <=> 3'-UMP (R03538, EC 3.1.4.16). Catalysed by 2',3'-cyclic-nucleotide 2'-phosphodiesterase / 3'-nucleotidase / 5'-nucleotidase: LDO05_15920.
- 3'-UMP => Uridine. 3'-UMP + H2O <=> Uridine + Orthophosphate (R01877, EC 3.1.3.6). Catalysed by 2',3'-cyclic-nucleotide 2'-phosphodiesterase / 3'-nucleotidase / 5'-nucleotidase: LDO05_15920.
- 2',3'-Cyclic CMP => 3'-CMP. 2',3'-Cyclic CMP + H2O <=> 3'-CMP (R03929, EC 3.1.4.16). Catalysed by 2',3'-cyclic-nucleotide 2'-phosphodiesterase / 3'-nucleotidase / 5'-nucleotidase: LDO05_15920.
- 3'-CMP => Cytidine. 3'-CMP + H2O <=> Cytidine + Orthophosphate (R02370, EC 3.1.3.6). Catalysed by 2',3'-cyclic-nucleotide 2'-phosphodiesterase / 3'-nucleotidase / 5'-nucleotidase: LDO05_15920.

Modules complete in this genome:
- Pyrimidine deoxyribonucleotide biosynthesis, UDP => dTTP (M00938)
